TBhypo3815 (celawson87/reverseEcology): genome-scale metabolic model of an organism or community that the file does not name
File TBhypo3815.xml in the GitHub repository celawson87/reverseEcology.

The model has 671 reactions, 827 metabolites and 465 genes. Metabolites by compartment: cytosol 789, extracellular 38.
The model file names no subsystems; reactions are grouped by the subsystem or pathway that their identifiers have in BiGG, VMH, KEGG or MetaCyc, so a group may be only a fragment of its pathway.

Subsystems (reactions, genes):
- Reactions with no subsystem: 251, 83
- Transport: 49, 96
- Purine metabolism: 30, 26
- Fatty acid biosynthesis: 24, 11
- Porphyrin and chlorophyll metabolism: 21, 22
- Pyrimidine metabolism: 20, 16
- Arginine and proline metabolism: 18, 21
- Cysteine and methionine metabolism: 14, 20
- Glycine, serine and threonine metabolism: 14, 19
- Glycolysis / Gluconeogenesis: 14, 19
- Pentose phosphate pathway: 14, 16
- Amino sugar and nucleotide sugar metabolism: 12, 13
- Fatty acid elongation: 12, 2
- Phenylalanine, tyrosine and tryptophan biosynthesis: 11, 10
- Alanine, aspartate and glutamate metabolism: 10, 12
- Terpenoid backbone biosynthesis: 10, 6
- Folate biosynthesis: 10, 5
- Valine, leucine and isoleucine biosynthesis: 7, 7
- Valine, leucine and isoleucine degradation: 7, 4
- Nicotinate and nicotinamide metabolism: 7, 8
- Pantothenate and CoA biosynthesis: 7, 4
- Streptomycin biosynthesis: 6, 9
- Histidine metabolism: 6, 12
- One carbon pool by folate: 6, 5
- Peptidoglycan biosynthesis: 6, 5
- Galactose metabolism: 6, 3
- Pyruvate metabolism: 4, 5
- Lysine biosynthesis: 4, 8
- Lysine degradation: 3, 4
- Methane metabolism: 3, 13
- beta-Alanine metabolism: 3, 3
- Propanoate metabolism: 3, 1
- Tryptophan metabolism: 3, 4
- Fructose and mannose metabolism: 3, 4
- Glyoxylate and dicarboxylate metabolism: 3, 4
- Citrate cycle (TCA cycle): 3, 5
- Pentose and glucuronate interconversions: 2, 2
- Phenylalanine metabolism: 2, 2
- Thiamine metabolism: 2, 2
- Butanoate metabolism: 2, 1
- D-Glutamine and D-glutamate metabolism: 2, 2
- Ubiquinone and other terpenoid-quinone biosynthesis: 2, 2
- D-Alanine metabolism: 2, 2
- Inositol phosphate metabolism: 2, 2
- Riboflavin metabolism: 2, 1
- Vitamin B6 metabolism: 2, 2
- Glycerophospholipid metabolism: 2, 1
- Glycerolipid metabolism: 2, 6
- Fatty Acid Degradation: 2, 2
- Starch and sucrose metabolism: 2, 1
- poly(ribitol phosphate) wall teichoic acid biosynthesis I (B. subtilis): 1, 1
- Synthesis and degradation of ketone bodies: 1, 1
- pentose phosphate pathway (oxidative branch) I: 1, 1
- superoxide radicals degradation: 1, 1
- trehalose biosynthesis I: 1, 1
- Aminobenzoate degradation: 1, 1
- superpathway of chorismate metabolism: 1, 1
- ophiobolin F biosynthesis: 1, 1
- Glutathione metabolism: 1, 2
- superpathway of phospholipid biosynthesis I (bacteria): 1, 1
- Carbon fixation in photosynthetic organisms: 1, 3
- glycerol degradation V: 1, 2
- Tyrosine metabolism: 1, 1
- ATP biosynthesis: 1, 3
- sedoheptulose bisphosphate bypass: 1, 1
- Benzoate degradation: 1, 1
- aerobic respiration I (cytochrome c): 1, 3
- enterobacterial common antigen biosynthesis: 1, 1
- Carbon fixation pathways in prokaryotes: 1, 3